Lactobacillus saerimneri 30a (Tjmoutinho/Lactobacillus): Reactions with no subsystem (part 2 of 2)
Organism: Ligilactobacillus saerimneri 30a
249 reactions and 170 genes.

124. ATP:D-ribose-5-phosphate 1-phosphotransferase (rxn00771_c), EC 2.7.1.18
   ATP + H+ + ribose-5-phosphate <=> ADP + Ribose 1,5-bisphosphate  (cytosol)
   Genes: 1227363_._6_._peg_._874

125. rxn03463 (rxn03463_c), EC 2.4.99.8
   CMP-N-acetylneuraminate + GT1a <=> CMP + H+ + GQ1  (cytosol)
   Genes: 1227363_._6_._peg_._1272

126. ATP:nucleoside-phosphate phosphotransferase (rxn05814_c), EC 2.7.4.4
   ATP + Nucleoside phosphate <=> ADP + NDP  (cytosol)
   Genes: 1227363_._6_._peg_._1324

127. myristoyl-lipoteichoic acid synthesis (n=24), unlinked, D-alanine substituted (rxn10317_c)
   24 ATP + 24 D-Alanine + Myristoyllipoteichoic acid (n=24), linked, unsubstituted => 24 PPi + 24 AMP + 50 H+ + Myristoyllipoteichoic acid (n=24), linked, D-alanine substituted  (cytosol)
   Genes: 1227363_._6_._peg_._1338

128. diacylglycerol kinase (n-C14:1) (rxn08296_c), EC 2.7.1.107
   ATP + 1,2-Diacyl-sn-glycerol ditetradec-7-enoyl <=> ADP + 1,2-ditetradec-7-enoyl-sn-glycerol 3-phosphate  (cytosol)
   Genes: 1227363_._6_._peg_._1256

129. CDP-diacylglycerol synthetase (n-C14:1) (rxn08308_c), EC 2.7.7.41
   CTP + 1,2-ditetradec-7-enoyl-sn-glycerol 3-phosphate <=> PPi + H+ + CDP-1,2-ditetradec-7-enoylglycerol  (cytosol)
   Genes: 1227363_._6_._peg_._1293

130. rxn03185 (rxn03185_c), EC 2.4.99.8
   CMP-N-acetylneuraminate + GD1a <=> CMP + H+ + GT1b  (cytosol)
   Genes: 1227363_._6_._peg_._1272

131. rxn02687 (rxn02687_c), EC 1.1.1.379, 1.2.1.-
   NAD + (R)-Mandelate <=> NADH + H+ + Benzoylformate  (cytosol)
   Genes: 1227363_._6_._peg_._391

132. ATP:sedoheptulose 1-phosphotransferase (rxn02703_c), EC 2.7.1.3
   ATP + Volemulose <=> ADP + Sedoheptulose 1-phosphate  (cytosol)
   Genes: 1227363_._6_._peg_._108

133. reduced-riboflavin:NAD+ oxidoreductase (rxn08521_c), EC 1.5.1.30, 1.5.1.41
   NADH + 2 H+ + Riboflavin <=> NAD + Reduced riboflavin  (cytosol)
   Genes: 1227363_._6_._peg_._1275

134. NAD kinase (dTTP) (rxn10060_c), EC 2.7.1.23
   NAD + TTP <=> NADP + H+ + dTDP  (cytosol)
   Genes: 1227363_._6_._peg_._924

135. methionyl aminopeptidase (rxn12638_c)
   H2O + gly-pro-L => Glycine + L-Proline  (cytosol)
   Genes: 1227363_._6_._peg_._636 or 1227363_._6_._peg_._1279

136. lactate oxidation (rxn08792_c), EC 1.1.2.3
   L-Lactate + Ubiquinone-8 => Pyruvate + Ubiquinol-8  (cytosol)
   Genes: 1227363_._6_._peg_._1452 or 1227363_._6_._peg_._591

137. isopentadecanoyl-Diacylglycerol kinase (rxn10256_c), EC 2.7.1.107
   ATP + 1,2-Diisopentadecanoyl-sn-glycerol <=> ADP + 1,2-diisopentadecanoyl-sn-glycerol 3-phosphate  (cytosol)
   Genes: 1227363_._6_._peg_._1256

138. isopentadecanoyl-phosphatidate cytidylyltransferase (rxn10223_c), EC 2.7.7.41
   CTP + 1,2-diisopentadecanoyl-sn-glycerol 3-phosphate <=> PPi + H+ + CDP-1,2-diisopentadecanoylglycerol  (cytosol)
   Genes: 1227363_._6_._peg_._1293

139. Biuret amidohydrolase (rxn03848_c), EC 3.5.1.84
   H2O + H+ + Biuret <=> CO2 + NH3 + Urea  (cytosol)
   Genes: 1227363_._6_._peg_._344 or 1227363_._6_._peg_._385

140. diacylglycerol kinase (n-C18:1) (rxn08300_c), EC 2.7.1.107
   ATP + 1,2-Diacyl-sn-glycerol dioctadec-11-enoyl <=> ADP + 1,2-dioctadec-11-enoyl-sn-glycerol 3-phosphate  (cytosol)
   Genes: 1227363_._6_._peg_._1256

141. CDP-diacylglycerol synthetase (n-C18:1) (rxn08312_c), EC 2.7.7.41
   CTP + 1,2-dioctadec-11-enoyl-sn-glycerol 3-phosphate <=> PPi + H+ + CDP-1,2-dioctadec-11-enoylglycerol  (cytosol)
   Genes: 1227363_._6_._peg_._1293

142. diacylglycerol kinase (n-C16:0) (rxn08297_c), EC 2.7.1.107
   ATP + 1,2-Diacyl-sn-glycerol dihexadecanoyl <=> ADP + 1,2-dihexadecanoyl-sn-glycerol 3-phosphate  (cytosol)
   Genes: 1227363_._6_._peg_._1256

143. CDP-diacylglycerol synthetase (n-C16:0) (rxn08309_c), EC 2.7.7.41
   CTP + 1,2-dihexadecanoyl-sn-glycerol 3-phosphate <=> PPi + H+ + CDP-1,2-dihexadecanoylglycerol  (cytosol)
   Genes: 1227363_._6_._peg_._1293

144. isopentadecanoyl-lipoteichoic acid synthesis (n=24), unlinked, D-alanine substituted (rxn10322_c)
   24 ATP + 24 D-Alanine + Isopentadecanoyllipoteichoic acid (n=24), linked, unsubstituted => 24 PPi + 24 AMP + 48 H+ + Isopentadecanoyllipoteichoic acid (n=24), linked, D-alanine substituted  (cytosol)
   Genes: 1227363_._6_._peg_._1338

145. 14-methyl-trans-pentadec-2-enoyl-ACP:NAD+ oxidoreductase (A-specific) (rxn05450_c), EC 1.3.1.0
   NADH + H+ + 14-methyl-trans-pentadec-2-enoyl-ACP => NAD + 14-methyl-pentadecanoyl-ACP  (cytosol)
   Genes: 1227363_._6_._peg_._215

146. Undecaprenyl-diphospho-N-acetylmuramoyl-(N-acetylglucosamine)- (rxn03406_c), EC 6.3.1.2
   ATP + NH3 + Undecaprenyl-diphospho-N-acetylmuramoyl-(N-acetylglucosamine)-L-alanyl-D-glutamyl-L-lysyl-D-alanyl-D-alanine => ADP + Phosphate + H+ + Undecaprenyl-diphospho-N-acetylmuramoyl-(N-acetylglucosamine)-L-alanyl-D-glutaminyl-L-lysyl-D-alanyl-D-alanine  (cytosol)
   Genes: 1227363_._6_._peg_._1326

147. 10-methyl-trans-undec-2-enoyl-ACP:NAD+ oxidoreductase (A-specific) (rxn05448_c), EC 1.3.1.0
   NADH + H+ + 10-methyl-trans-undec-2-enoyl-ACP => NAD + 10-methyl-undecanoyl-ACP  (cytosol)
   Genes: 1227363_._6_._peg_._215

148. 10-methyl-undecanoyl-ACP:malonyl-[acyl-carrier-protein] C-acyltransferase (decarboxylating) (rxn05425_c), EC 2.3.1.0
   Malonyl-acyl-carrierprotein- + 10-methyl-undecanoyl-ACP => CO2 + ACP + 12-methyl-3-oxo-tridecanoyl-ACP  (cytosol)
   Genes: (1227363_._6_._peg_._225 or 1227363_._6_._peg_._750) and 1227363_._6_._peg_._221

149. 6-methyl-trans-hept-2-enoyl-ACP:NAD+ oxidoreductase (A-specific) (rxn05446_c), EC 1.3.1.0
   NADH + H+ + 6-methyl-trans-hept-2-enoyl-ACP => NAD + 6-methyl-heptanoyl-ACP  (cytosol)
   Genes: 1227363_._6_._peg_._215

150. 6-methyl-heptanoyl-ACP:malonyl-[acyl-carrier-protein] C-acyltransferase (decarboxylating) (rxn05417_c), EC 2.3.1.0
   Malonyl-acyl-carrierprotein- + 6-methyl-heptanoyl-ACP => CO2 + ACP + 8-methyl-3-oxo-nonanoyl-ACP  (cytosol)
   Genes: (1227363_._6_._peg_._225 or 1227363_._6_._peg_._750) and 1227363_._6_._peg_._221

151. guanylate kinase (GMP:dATP) (rxn09562_c)
   H+ + dATP + GMP <=> GDP + dADP  (cytosol)
   Genes: 1227363_._6_._peg_._1324

152. rxn03282 (rxn03282_c), EC 1.1.1.1
   NAD + 5beta-Cholestane-3alpha,7alpha,26-triol <=> NADH + H+ + 3alpha,7alpha-Dihydroxy-5beta-cholestan-26-al  (cytosol)
   Genes: 1227363_._6_._peg_._211 or 1227363_._6_._peg_._503

153. RNA transcription (rxn13784_c)
   => RNA transcription  (cytosol)
   Genes: 1227363_._6_._peg_._1249 and 1227363_._6_._peg_._1307 and 1227363_._6_._peg_._1402 and 1227363_._6_._peg_._544 and 1227363_._6_._peg_._598 and 1227363_._6_._peg_._599 and 1227363_._6_._peg_._64 and 1227363_._6_._peg_._95 and 1227363_._6_._peg_._96

154. N-Methylhexanamide amidohydrolase (rxn02584_c), EC 3.5.1.39
   H2O + N-Methylhexanamide <=> Methanamine + Hexanoate  (cytosol)
   Genes: 1227363_._6_._peg_._907

155. formaldehyde:NAD+ oxidoreductase (mycothiol-formylating) (rxn03618_c), EC 1.2.1.-, 1.2.1.66
   NAD + Formaldehyde + Mycothiol <=> NADH + H+ + S-Formylmycothiol  (cytosol)
   Genes: 1227363_._6_._peg_._391

156. isotetradecanoyl-lipoteichoic acid synthesis (n=24), unlinked, D-alanine substituted (rxn10321_c)
   24 ATP + 24 D-Alanine + Isotetradecanoyllipoteichoic acid (n=24), linked, unsubstituted => 24 PPi + 24 AMP + 48 H+ + Isotetradecanoyllipoteichoic acid (n=24), linked, D-alanine substituted  (cytosol)
   Genes: 1227363_._6_._peg_._1338

157. aminopeptidase (rxn12643_c), EC 3.4.13.18
   H2O + Ala-Leu => L-Alanine + L-Leucine  (cytosol)
   Genes: 1227363_._6_._peg_._636 or 1227363_._6_._peg_._1279

158. Secondary_alcohol:NAD+ oxidoreductase (rxn05872_c), EC 1.1.1.1
   NAD + Secondary alcohol <=> NADH + H+ + Ketone  (cytosol)
   Genes: 1227363_._6_._peg_._211 or 1227363_._6_._peg_._503

159. Protein biosynthesis (rxn13782_c)
   => Protein biosynthesis  (cytosol)
   Genes: (1227363_._6_._peg_._105 or 1227363_._6_._peg_._76) and (1227363_._6_._peg_._1121 or 1227363_._6_._peg_._400) and 1227363_._6_._peg_._1096 and 1227363_._6_._peg_._1097 and 1227363_._6_._peg_._1122 and 1227363_._6_._peg_._1252 and 1227363_._6_._peg_._1253 and 1227363_._6_._peg_._1260 and 1227363_._6_._peg_._1262 and 1227363_._6_._peg_._1280 and 1227363_._6_._peg_._1282 and 1227363_._6_._peg_._1298 and 1227363_._6_._peg_._1302 and 1227363_._6_._peg_._1313 and 1227363_._6_._peg_._1320 and 1227363_._6_._peg_._1335 and 1227363_._6_._peg_._1357 and 1227363_._6_._peg_._1368 and 1227363_._6_._peg_._1369 and 1227363_._6_._peg_._1371 and 1227363_._6_._peg_._1405 and 1227363_._6_._peg_._1436 and 1227363_._6_._peg_._1440 and 1227363_._6_._peg_._1445 and 1227363_._6_._peg_._1470 and 1227363_._6_._peg_._1499 and 1227363_._6_._peg_._1528 and 1227363_._6_._peg_._316 and 1227363_._6_._peg_._327 and 1227363_._6_._peg_._328 and 1227363_._6_._peg_._365 and 1227363_._6_._peg_._39 and 1227363_._6_._peg_._40 and 1227363_._6_._peg_._41 and 1227363_._6_._peg_._545 and 1227363_._6_._peg_._57 and 1227363_._6_._peg_._572 and 1227363_._6_._peg_._574 and 1227363_._6_._peg_._58 and 1227363_._6_._peg_._589 and 1227363_._6_._peg_._63 and 1227363_._6_._peg_._65 and 1227363_._6_._peg_._66 and 1227363_._6_._peg_._70 and 1227363_._6_._peg_._71 and 1227363_._6_._peg_._72 and 1227363_._6_._peg_._73 and 1227363_._6_._peg_._730 and 1227363_._6_._peg_._731 and 1227363_._6_._peg_._739 and 1227363_._6_._peg_._74 and 1227363_._6_._peg_._740 and 1227363_._6_._peg_._75 and 1227363_._6_._peg_._765 and 1227363_._6_._peg_._77 and 1227363_._6_._peg_._78 and 1227363_._6_._peg_._79 and 1227363_._6_._peg_._790 and 1227363_._6_._peg_._80 and 1227363_._6_._peg_._81 and 1227363_._6_._peg_._82 and 1227363_._6_._peg_._828 and 1227363_._6_._peg_._83 and 1227363_._6_._peg_._832 and 1227363_._6_._peg_._84 and 1227363_._6_._peg_._85 and 1227363_._6_._peg_._86 and 1227363_._6_._peg_._87 and 1227363_._6_._peg_._88 and 1227363_._6_._peg_._89 and 1227363_._6_._peg_._90 and 1227363_._6_._peg_._92 and 1227363_._6_._peg_._93 and 1227363_._6_._peg_._936

160. isohexadecanoyl-Diacylglycerol kinase (rxn10258_c), EC 2.7.1.107
   ATP + 1,2-Diisohexadecanoyl-sn-glycerol <=> ADP + 1,2-diisohexadecanoyl-sn-glycerol 3-phosphate  (cytosol)
   Genes: 1227363_._6_._peg_._1256

161. isohexadecanoyl-phosphatidate cytidylyltransferase (rxn10225_c), EC 2.7.7.41
   CTP + 1,2-diisohexadecanoyl-sn-glycerol 3-phosphate <=> PPi + H+ + CDP-1,2-diisohexadecanoylglycerol  (cytosol)
   Genes: 1227363_._6_._peg_._1293

162. palmitoyl-lipoteichoic acid synthesis (n=24), unlinked, D-alanine substituted (rxn10316_c)
   24 ATP + 24 D-Alanine + Palmitoyllipoteichoic acid (n=24), linked, unsubstituted => 24 PPi + 24 AMP + 48 H+ + Palmitoyllipoteichoic acid (n=24), linked, D-alanine substituted  (cytosol)
   Genes: 1227363_._6_._peg_._1338

163. isohexadecanoyl-lipoteichoic acid synthesis (n=24), unlinked, D-alanine substituted (rxn10324_c)
   24 ATP + 24 D-Alanine + Isohexadecanoyllipoteichoic acid (n=24), linked, unsubstituted => 24 PPi + 24 AMP + 48 H+ + Isohexadecanoyllipoteichoic acid (n=24), linked, D-alanine substituted  (cytosol)
   Genes: 1227363_._6_._peg_._1338

164. UDPglucosamine 4-epimerase (rxn02737_c), EC 5.1.3.16
   UDP-glucosamine <=> UDP-galactosamine  (cytosol)
   Genes: 1227363_._6_._peg_._1164 or 1227363_._6_._peg_._934

165. O-Acylcarnitine acylhydrolase (rxn06062_c), EC 3.1.1.28
   H2O + O-Acylcarnitine <=> Carboxylic acid + H+ + Carnitine  (cytosol)
   Genes: 1227363_._6_._peg_._918

166. ATP:erythritol 4-phosphotransferase (rxn01754_c), EC 2.7.1.27
   ATP + Phycite <=> ADP + D-Erythritol 4-phosphate  (cytosol)
   Genes: 1227363_._6_._peg_._413

167. 3-Oxooctodecanoyl-ACP:malonyl-[acyl-carrier-protein] C-acyltransferase (decarboxylating) (rxn05460_c), EC 2.3.1.0
   hexadecanoyl-acp + Malonyl-acyl-carrierprotein- => CO2 + ACP + 3-Oxooctodecanoyl-ACP  (cytosol)
   Genes: (1227363_._6_._peg_._225 or 1227363_._6_._peg_._750) and 1227363_._6_._peg_._221

168. rxn04132 (rxn04132_c)
   H2O + 5-Hydroxyisourate => CO2 + H+ + (R)-Allantoin  (cytosol)

169. ATP:viomycin O-phosphotransferase (rxn02576_c), EC 2.7.1.103
   ATP + Viomycin <=> ADP + H+ + O-Phosphoviomycin  (cytosol)
   Genes: 1227363_._6_._peg_._1256

170. anteisopentadecanoyl-Diacylglycerol kinase (rxn10257_c), EC 2.7.1.107
   ATP + 1,2-Dianteisopentadecanoyl-sn-glycerol <=> ADP + 1,2-dianteisopentadecanoyl-sn-glycerol 3-phosphate  (cytosol)
   Genes: 1227363_._6_._peg_._1256

171. anteisopentadecanoyl-phosphatidate cytidylyltransferase (rxn10224_c), EC 2.7.7.41
   CTP + 1,2-dianteisopentadecanoyl-sn-glycerol 3-phosphate <=> PPi + H+ + CDP-1,2-dianteisopentadecanoylglycerol  (cytosol)
   Genes: 1227363_._6_._peg_._1293

172. anteisopentadecanoyl-lipoteichoic acid synthesis (n=24), unlinked, D-alanine substituted (rxn10323_c)
   24 ATP + 24 D-Alanine + Anteisopentadecanoyllipoteichoic acid (n=24), linked, unsubstituted => 24 PPi + 24 AMP + 47 H+ + Anteisopentadecanoyllipoteichoic acid (n=24), linked, D-alanine substituted  (cytosol)
   Genes: 1227363_._6_._peg_._1338

173. D-glucose aldose-ketose-isomerase (rxn00223_c), EC 5.3.1.5
   D-Glucose <=> D-Fructose  (cytosol)
   Genes: 1227363_._6_._peg_._632

174. ATP:D-fructose 6-phosphotransferase (rxn00547_c), EC 2.7.1.1, 2.7.1.4
   ATP + D-Fructose <=> ADP + H+ + D-fructose-6-phosphate  (cytosol)
   Genes: 1227363_._6_._peg_._190

175. ITP:D-fructose-6-phosphate 1-phosphotransferase (rxn00557_c), EC 2.7.1.11
   ITP + D-fructose-6-phosphate <=> H+ + IDP + D-fructose-1,6-bisphosphate  (cytosol)
   Genes: 1227363_._6_._peg_._1408 or 1227363_._6_._peg_._171

176. UTP:D-fructose-6-phosphate 1-phosphotransferase (rxn00556_c), EC 2.7.1.11
   UTP + D-fructose-6-phosphate <=> UDP + H+ + D-fructose-1,6-bisphosphate  (cytosol)
   Genes: 1227363_._6_._peg_._1408 or 1227363_._6_._peg_._171

177. ADP:D-fructose-6-phosphate 1-phosphotransferase (rxn04043_c), EC 2.7.1.146
   ADP + D-fructose-6-phosphate <=> AMP + 2 H+ + D-fructose-1,6-bisphosphate  (cytosol)
   Genes: 1227363_._6_._peg_._587

178. CTP:D-fructose-6-phosphate 1-phosphotransferase (rxn00554_c), EC 2.7.1.11
   CTP + D-fructose-6-phosphate <=> H+ + CDP + D-fructose-1,6-bisphosphate  (cytosol)
   Genes: 1227363_._6_._peg_._1408 or 1227363_._6_._peg_._171

179. D-mannose-6-phosphate aldose-ketose-isomerase (rxn00559_c), EC 5.3.1.8
   D-mannose-6-phosphate <=> D-fructose-6-phosphate  (cytosol)
   Genes: 1227363_._6_._peg_._381

180. D-glucose-6-phosphate aldose-ketose-isomerase (rxn00558_c), EC 5.3.1.9
   D-glucose-6-phosphate <=> D-fructose-6-phosphate  (cytosol)
   Genes: 1227363_._6_._peg_._632

181. ATP:protein-L-histidine N(pi)-phosphotransferase (rxn06197_c), EC 2.7.13.1
   ATP + Protein histidine <=> ADP + H+ + Protein N-pros-phosphohistidine  (cytosol)
   Genes: 1227363_._6_._peg_._1410

182. rxn06750 (rxn06750_c), EC 2.4.99.8
   CMP-N-acetylneuraminate + GM2 <=> CMP + H+ + GD2  (cytosol)
   Genes: 1227363_._6_._peg_._1272

183. malonate carboxy-lyase (biotin-independent/biotin-dependent) (rxn12206_c), EC 4.1.1.88, 4.1.1.89
   H+ + Malonate => CO2 + Acetate  (cytosol)
   Genes: 1227363_._6_._peg_._1520 and 1227363_._6_._peg_._1520 and 1227363_._6_._peg_._1521 and 1227363_._6_._peg_._1522

184. 4-methyl-trans-pent-2-enoyl-ACP:NAD+ oxidoreductase (A-specific) (rxn05445_c), EC 1.3.1.0
   NADH + H+ + 4-methyl-trans-pent-2-enoyl-ACP => NAD + 4-methyl-pentanoyl-ACP  (cytosol)
   Genes: 1227363_._6_._peg_._215

185. 4-methyl-pentanoyl-ACP:malonyl-[acyl-carrier-protein] C-acyltransferase (decarboxylating) (rxn05413_c), EC 2.3.1.0
   Malonyl-acyl-carrierprotein- + 4-methyl-pentanoyl-ACP => CO2 + ACP + 6-methyl-3-oxo-heptanoyl-ACP  (cytosol)
   Genes: (1227363_._6_._peg_._225 or 1227363_._6_._peg_._750) and 1227363_._6_._peg_._221

186. 12-methyl-trans-tridec-2-enoyl-ACP:NAD+ oxidoreductase (A-specific) (rxn05449_c), EC 1.3.1.0
   NADH + H+ + 12-methyl-trans-tridec-2-enoyl-ACP => NAD + 12-methyl-tridecanoyl-ACP  (cytosol)
   Genes: 1227363_._6_._peg_._215

187. 12-methyl-tridecanoyl-ACP:malonyl-[acyl-carrier-protein] C-acyltransferase (decarboxylating) (rxn05429_c), EC 2.3.1.0
   Malonyl-acyl-carrierprotein- + 12-methyl-tridecanoyl-ACP => CO2 + ACP + 14-methyl-3-oxo-pentadecanoyl-ACP  (cytosol)
   Genes: (1227363_._6_._peg_._225 or 1227363_._6_._peg_._750) and 1227363_._6_._peg_._221

188. [Protein]-L-serine epimerase (rxn06870_c), EC 5.1.1.16
   Protein serine <=> [Protein]-D-serine  (cytosol)
   Genes: 1227363_._6_._peg_._1167

189. CMP-N-acetylneuraminate:alpha-N-acetylneuraminyl-2,3-beta-D-galactoside alpha-2,8-N-acetylneuraminyltransferase (rxn06728_c), EC 2.4.99.8
   CMP-N-acetylneuraminate + alpha-N-Acetylneuraminyl-2,3-beta-D-galactosyl-R <=> CMP + H+ + alpha-N-Acetylneuraminyl-2,8-alpha-N-acetylneuraminyl-2,3-beta-D- galactosyl-R  (cytosol)
   Genes: 1227363_._6_._peg_._1272

190. S-Methyl-3-phospho-1-thio-D-glycerate phosphohydrolase (rxn03002_c), EC 3.1.3.14
   H2O + S-Methyl-3-phospho-1-thio-D-glycerate <=> Phosphate + H+ + S-Methyl-1-thio-D-glycerate  (cytosol)
   Genes: 1227363_._6_._peg_._410

191. Lysolecithin 2,3-acylmutase (rxn02391_c), EC 5.4.1.1
   3-Lysolecithin <=> 2-Lysolecithin  (cytosol)
   Genes: 1227363_._6_._peg_._19

192. diacylglycerol kinase (n-C12:0) (rxn08294_c), EC 2.7.1.107
   ATP + 1,2-Diacyl-sn-glycerol didodecanoyl <=> ADP + 1,2-didodecanoyl-sn-glycerol 3-phosphate  (cytosol)
   Genes: 1227363_._6_._peg_._1256

193. CDP-diacylglycerol synthetase (n-C12:0) (rxn08306_c), EC 2.7.7.41
   CTP + 1,2-didodecanoyl-sn-glycerol 3-phosphate <=> PPi + H+ + CDP-1,2-didodecanoylglycerol  (cytosol)
   Genes: 1227363_._6_._peg_._1293

194. 8-methyl-trans-non-2-enoyl-ACP:NAD+ oxidoreductase (A-specific) (rxn05447_c), EC 1.3.1.0
   NADH + H+ + 8-methyl-trans-non-2-enoyl-ACP => NAD + 8-methyl-nonanoyl-ACP  (cytosol)
   Genes: 1227363_._6_._peg_._215

195. 8-methyl-nonanoyl-ACP:malonyl-[acyl-carrier-protein] C-acyltransferase (decarboxylating) (rxn05421_c), EC 2.3.1.0
   Malonyl-acyl-carrierprotein- + 8-methyl-nonanoyl-ACP => CO2 + ACP + 10-methyl-3-oxo-undecanoyl-ACP  (cytosol)
   Genes: (1227363_._6_._peg_._225 or 1227363_._6_._peg_._750) and 1227363_._6_._peg_._221

196. Undecaprenyl-diphospho-N-acetylmuramoyl-(N-acetylglucosamine)- (rxn03409_c), EC 6.3.1.2
   ATP + NH3 + Undecaprenyl-diphospho-N-acetylmuramoyl--N-acetylglucosamine-L-ala-D-glu-meso-2-6-diaminopimeloyl-D-ala-D-ala => ADP + Phosphate + H+ + Undecaprenyl-diphospho-N-acetylmuramoyl-(N-acetylglucosamine)-L-alanyl-D-glutaminyl-meso-2,6-diaminopimeloyl-D-alanyl-D-alanine  (cytosol)
   Genes: 1227363_._6_._peg_._1326

197. adenylate kinase (Inorganic triphosphate) (rxn10052_c)
   AMP + Triphosphate <=> ADP + PPi  (cytosol)
   Genes: 1227363_._6_._peg_._68

198. rxn04133 (rxn04133_c)
   H2O + 5-Hydroxyisourate => CO2 + H+ + Allantoin  (cytosol)

199. hydrogen peroxide reductase (thioredoxin) (rxn09296_c), EC 1.11.1.-
   H2O2 + trdrd => 2 H2O + trdox  (cytosol)
   Genes: Thioredoxin

200. trans-Octodec-2-enoyl-ACP:NAD+ oxidoreductase (A-specific) (rxn05464_c), EC 1.3.1.0
   NADH + H+ + trans-Octodec-2-enoyl-ACP => NAD + Octodecanoyl-ACP  (cytosol)
   Genes: 1227363_._6_._peg_._215

201. isotetradecanoyl-Diacylglycerol kinase (rxn10255_c), EC 2.7.1.107
   ATP + 1,2-Diisotetradecanoyl-sn-glycerol <=> ADP + 1,2-diisotetradecanoyl-sn-glycerol 3-phosphate  (cytosol)
   Genes: 1227363_._6_._peg_._1256

202. isotetradecanoyl-phosphatidate cytidylyltransferase (rxn10222_c), EC 2.7.7.41
   CTP + 1,2-diisotetradecanoyl-sn-glycerol 3-phosphate <=> PPi + H+ + CDP-1,2-diisotetradecanoylglycerol  (cytosol)
   Genes: 1227363_._6_._peg_._1293

203. rxn06759 (rxn06759_c), EC 2.4.99.8
   CMP-N-acetylneuraminate + GM1 <=> CMP + H+ + GD1b  (cytosol)
   Genes: 1227363_._6_._peg_._1272

204. diacylglycerol kinase (n-C14:0) (rxn08295_c), EC 2.7.1.107
   ATP + 1,2-Diacyl-sn-glycerol ditetradecanoyl <=> ADP + 1,2-ditetradecanoyl-sn-glycerol 3-phosphate  (cytosol)
   Genes: 1227363_._6_._peg_._1256

205. CDP-diacylglycerol synthetase (n-C14:0) (rxn08307_c), EC 2.7.7.41
   CTP + 1,2-ditetradecanoyl-sn-glycerol 3-phosphate <=> PPi + H+ + CDP-1,2-ditetradecanoylglycerol  (cytosol)
   Genes: 1227363_._6_._peg_._1293

206. diacylglycerol kinase (n-C16:1) (rxn08298_c), EC 2.7.1.107
   ATP + 1,2-Diacyl-sn-glycerol dihexadec-9-enoyl <=> ADP + 1,2-dihexadec-9-enoyl-sn-glycerol 3-phosphate  (cytosol)
   Genes: 1227363_._6_._peg_._1256

207. CDP-diacylglycerol synthetase (n-C16:1) (rxn08310_c), EC 2.7.7.41
   CTP + 1,2-dihexadec-9-enoyl-sn-glycerol 3-phosphate <=> PPi + H+ + CDP-1,2-dihexadec-9-enoylglycerol  (cytosol)
   Genes: 1227363_._6_._peg_._1293

208. trans-hexaprenyltranstransferase (rxn03891_c), EC 2.5.1.-, 2.5.1.30
   Isopentenyldiphosphate + all-trans-Hexaprenyl diphosphate => PPi + H+ + all-trans-Heptaprenyl diphosphate  (cytosol)

209. rxn12008 (rxn12008_c), EC 2.5.1.-
   Isopentenyldiphosphate + all-trans-Heptaprenyl diphosphate => PPi + H+ + Farnesylfarnesylgeraniol  (cytosol)

210. anteisoheptadecanoyl-UDP-glucosyltransferase (monoglucosyl) (rxn10284_c)
   UDP-glucose + 1,2-Dianteisoheptadecanoyl-sn-glycerol => UDP + Monoglucosyl-1,2 dianteisoheptadecanoylglycerol  (cytosol)

211. anteisoheptadecanoyl-UDP-glucosyltransferase (diglucosyl) (rxn10275_c)
   UDP-glucose + Monoglucosyl-1,2 dianteisoheptadecanoylglycerol => UDP + Diglucosyl-1,2 dianteisoheptadecanoylglycerol  (cytosol)

212. anteisoheptadecanoyl-lipoteichoic acid synthesis (n=24), linked, unsubstituted (rxn10293_c), EC 2.7.8.12
   24 CDPglycerol + Diglucosyl-1,2 dianteisoheptadecanoylglycerol => 24 CMP + 24 H+ + Anteisoheptadecanoyllipoteichoic acid (n=24), linked, unsubstituted  (cytosol)

213. anteisoheptadecanoyl-lipoteichoic acid synthesis (n=24), unlinked, D-alanine substituted (rxn10320_c)
   24 ATP + 24 D-Alanine + Anteisoheptadecanoyllipoteichoic acid (n=24), linked, unsubstituted => 24 PPi + 24 AMP + 48 H+ + Anteisoheptadecanoyllipoteichoic acid (n=24), linked, D-alanine substituted  (cytosol)
   Genes: 1227363_._6_._peg_._1338

214. anteisoheptadecanoyl-lipoteichoic acid synthesis (n=24), linked, N-acetylglucosamine substituted (rxn10311_c), EC 2.7.8.-
   24 UDP-N-acetylglucosamine + Anteisoheptadecanoyllipoteichoic acid (n=24), linked, unsubstituted => 24 UDP + Anteisoheptadecanoyllipoteichoic acid (n=24), linked, N-acetyl-D-glucosamine  (cytosol)

215. anteisoheptadecanoyl-lipoteichoic acid synthesis (n=24), linked, glucose substituted (rxn10302_c), EC 2.4.1.52
   24 UDP-glucose + Anteisoheptadecanoyllipoteichoic acid (n=24), linked, unsubstituted => 24 UDP + Anteisoheptadecanoyllipoteichoic acid (n=24), linked, glucose substituted  (cytosol)

216. 2-octaprenylphenol hydroxylase (rxn12225_c)
   O2 + 2 2-Octaprenylphenol => 2 2-Octaprenyl-6-hydroxyphenol  (cytosol)

217. cob(II)yrinic acid a,c-diamide reductase (rxn10482_c)
   NAD + H+ + 2 Cob(I)yrinate diamide => NADH + 2 Cob(II)yrinate diamide  (cytosol)

218. Lysophospholipase L1 (2-acylglycerophosphoglycerol, n-C18:0) (periplasm) (rxn08815_c), EC 3.1.1.5
   H+ + ocdca + Glycerophosphoglycerol => H2O + 1-Acyl-sn-glycero-3-phosphoglycerol octadecanoyl  (cytosol)

219. Phospholipase A2 (phosphatidylglycerol, n-C18:0) (periplasm) (rxn09163_c), EC 3.1.1.4
   H+ + ocdca + 1-Acyl-sn-glycero-3-phosphoglycerol octadecanoyl => H2O + Phosphatidylglycerol dioctadecanoyl  (cytosol)

220. stearoyl-cardiolipin synthase (rxn10336_c)
   2 Phosphatidylglycerol dioctadecanoyl => Glycerol + Stearoylcardiolipin (B. subtilis)  (cytosol)

221. CDP-glycerol:poly(glycerophosphate) glycerophosphotransferase (rxn10192_c), EC 2.7.8.12
   45 CDPglycerol + N-Acetyl-beta-D-mannosaminyl-1,4-N-acetyl-D- glucosaminyldiphosphoundecaprenol => 45 CMP + 45 H+ + Prenol-45n teichoic acid  (cytosol)

222. D-alanine-poly(phosphoribitol) ligase (rxn10191_c), EC 6.1.1.13
   45 ATP + 45 D-Alanine + Prenol-45n teichoic acid => 45 PPi + 45 AMP + 90 H+ + Prenol-45n teichoic acid-alanine substituted  (cytosol)
   Genes: 1227363_._6_._peg_._1338 and 1227363_._6_._peg_._1340 and 1227363_._6_._peg_._1341

223. Poly(glycerol-phosphate) alpha-glucosyltransferase (rxn10193_c), EC 2.4.1.52
   45 UDP-glucose + Prenol-45n teichoic acid => 45 UDP + Prenol-45n teichoic acid-glucose substituted  (cytosol)

224. 2-octaprenyl-6-methoxyphenol hydroxylase (rxn12224_c)
   O2 + 2-Octaprenyl-6-methoxyphenol => H2O + 2-Octaprenyl-6-methoxy-1,4-benzoquinone  (cytosol)

225. TECA4S (rxn10197_c)
   H2O + 30 UDP-glucose + 30 UDP-N-acetyl-D-galactosamine => 30 UDP + 30 H+ + 30 UMP + tcam  (cytosol)

226. Lysophospholipase L2 (2-acylglycerophosphoethanolamine, n-C18:0) (rxn08843_c), EC 3.1.1.5
   H+ + Glycerophosphoethanolamine + ocdca => H2O + 2-Acyl-sn-glycero-3-phosphoethanolamine (n-C18:0)  (cytosol)

227. Phospholipase A1 (phosphatidylethanolamine, n-C18:0) (periplasm) (rxn09135_c), EC 3.1.1.32
   H+ + ocdca + 2-Acyl-sn-glycero-3-phosphoethanolamine (n-C18:0) => H2O + phosphatidylethanolamine dioctadecanoyl  (cytosol)

228. Squalene epoxidase, endoplasmic reticular (NAD) (rxn13399_c)
   H2O + NAD + Squalene 2,3-oxide => NADH + O2 + H+ + Supraene  (cytosol)

229. isoheptadecanoyl-UDP-glucosyltransferase (monoglucosyl) (rxn10283_c)
   UDP-glucose + 1,2-Diisoheptadecanoyl-sn-glycerol => UDP + Monoglucosyl-1,2 diisoheptadecanoylglycerol  (cytosol)

230. isoheptadecanoyl-UDP-glucosyltransferase (diglucosyl) (rxn10274_c)
   UDP-glucose + Monoglucosyl-1,2 diisoheptadecanoylglycerol => UDP + Diglucosyl-1,2 diisoheptadecanoylglycerol  (cytosol)

231. isoheptadecanoyl-lipoteichoic acid synthesis (n=24), linked, unsubstituted (rxn10292_c), EC 2.7.8.12
   24 CDPglycerol + Diglucosyl-1,2 diisoheptadecanoylglycerol => 24 CMP + 24 H+ + Isoheptadecanoyllipoteichoic acid (n=24), linked, unsubstituted  (cytosol)

232. isoheptadecanoyl-lipoteichoic acid synthesis (n=24), unlinked, D-alanine substituted (rxn10319_c)
   24 ATP + 24 D-Alanine + Isoheptadecanoyllipoteichoic acid (n=24), linked, unsubstituted => 24 PPi + 24 AMP + 48 H+ + Isoheptadecanoyllipoteichoic acid (n=24), linked, D-alanine substituted  (cytosol)
   Genes: 1227363_._6_._peg_._1338

233. isoheptadecanoyl-lipoteichoic acid synthesis (n=24), linked, N-acetylglucosamine substituted (rxn10310_c), EC 2.7.8.-
   24 UDP-N-acetylglucosamine + Isoheptadecanoyllipoteichoic acid (n=24), linked, unsubstituted => 24 UDP + Isoheptadecanoyllipoteichoic acid (n=24), linked, N-acetyl-D-glucosamine  (cytosol)

234. isoheptadecanoyl-lipoteichoic acid synthesis (n=24), linked, glucose substituted (rxn10301_c), EC 2.4.1.52
   24 UDP-glucose + Isoheptadecanoyllipoteichoic acid (n=24), linked, unsubstituted => 24 UDP + Isoheptadecanoyllipoteichoic acid (n=24), linked, glucose substituted  (cytosol)

235. stearoyl-UDP-glucosyltransferase (monoglucosyl) (rxn10282_c)
   UDP-glucose + 1,2-Diacyl-sn-glycerol dioctadecanoyl => UDP + Monoglucosyl-1,2 distearoylglycerol  (cytosol)

236. stearoyl-UDP-glucosyltransferase (diglucosyl) (rxn10273_c)
   UDP-glucose + Monoglucosyl-1,2 distearoylglycerol => UDP + Diglucosyl-1,2 distearoylglycerol  (cytosol)

237. stearoyl-lipoteichoic acid synthesis (n=24), linked, unsubstituted (rxn10291_c), EC 2.7.8.12
   24 CDPglycerol + Diglucosyl-1,2 distearoylglycerol => 24 CMP + 24 H+ + Stearoyllipoteichoic acid (n=24), linked, unsubstituted  (cytosol)

238. stearoyl-lipoteichoic acid synthesis (n=24), unlinked, D-alanine substituted (rxn10318_c)
   24 ATP + 24 D-Alanine + Stearoyllipoteichoic acid (n=24), linked, unsubstituted => 24 PPi + 24 AMP + 48 H+ + Stearoyllipoteichoic acid (n=24), linked, D-alanine substituted  (cytosol)
   Genes: 1227363_._6_._peg_._1338

239. stearoyl-lipoteichoic acid synthesis (n=24), linked, N-acetylglucosamine substituted (rxn10309_c), EC 2.7.8.-
   24 UDP-N-acetylglucosamine + Stearoyllipoteichoic acid (n=24), linked, unsubstituted => 24 UDP + Stearoyllipoteichoic acid (n=24), linked, N-acetyl-D-glucosamine  (cytosol)

240. stearoyl-lipoteichoic acid synthesis (n=24), linked, glucose substituted (rxn10300_c), EC 2.4.1.52
   24 UDP-glucose + Stearoyllipoteichoic acid (n=24), linked, unsubstituted => 24 UDP + Stearoyllipoteichoic acid (n=24), linked, glucose substituted  (cytosol)

241. biotin-carboxyl-carrier-protein:carbon-dioxide ligase (ADP-forming) (rxn06672_c), EC 6.3.4.14
   ATP + H2CO3 + Holo-[carboxylase] <=> ADP + Phosphate + H+ + Carboxybiotin-carboxyl-carrier protein  (cytosol)
   Genes: (1227363_._6_._peg_._1031 or 1227363_._6_._peg_._218) and 1227363_._6_._peg_._1484 and 1227363_._6_._peg_._220

242. Acetyl-CoA:carbon-dioxide ligase (ADP-forming) (rxn06673_c), EC 6.4.1.2
   Acetyl-CoA + Carboxybiotin-carboxyl-carrier protein => Malonyl-CoA + Holo-[carboxylase]  (cytosol)
   Genes: (1227363_._6_._peg_._1029 or 1227363_._6_._peg_._216) and (1227363_._6_._peg_._1030 or 1227363_._6_._peg_._217)

243. L-Lactate dehydrogenase (menaquinone) (rxn08793_c), EC 1.1.2.3
   L-Lactate + Menaquinone 8 => Pyruvate + Menaquinol 8  (cytosol)
   Genes: 1227363_._6_._peg_._1452 or 1227363_._6_._peg_._591

244. S-adenosylmethione:2-demthylmenaquinone methyltransferase (menaquinone 7) (rxn13661_c)
   S-Adenosyl-homocysteine + H+ + Menaquinone 7 => S-Adenosyl-L-methionine + 2dmmq7  (cytosol)

245. S-adenosylmethione:2-demethylmenaquinone methyltransferase (rxn10094_c)
   S-Adenosyl-L-methionine + 2-Demethylmenaquinone 8 => S-Adenosyl-homocysteine + H+ + Menaquinone 8  (cytosol)

246. precorrin-6Y C5,15-methyltransferase (decarboxylating) (rxn04051_c), EC 2.1.1.132
   CO2 + 2 S-Adenosyl-homocysteine + H+ + Cobalt-precorrin 8 => 2 S-Adenosyl-L-methionine + Cobalt-precorrin 6B  (cytosol)

247. Cobalt-precorrin-2 C(20)-methyltransferase (rxn04046_c), EC 2.1.1.151
   S-Adenosyl-homocysteine + Cobalt-precorrin 3 => S-Adenosyl-L-methionine + 2 H+ + Cobalt-precorrin 2  (cytosol)

248. precorrin-5 C1-methyltransferase (rxn04049_c), EC 2.1.1.-
   S-Adenosyl-homocysteine + H+ + Acetaldehyde + Cobalt-precorrin 6 => H2O + S-Adenosyl-L-methionine + Cobalt-precorrin 5  (cytosol)

249. 1,4-dihydroxy-2-naphthoate octaprenyltransferase (rxn05267_c)
   NADH + CO2 + PPi + H+ + 2dmmq7 => NAD + 1-4-Dihydroxy-2-naphthoate + all-trans-Heptaprenyl diphosphate  (cytosol)